# De Novo Triacylglycerol Biosynthesis TG(8:0/a-13:0/18:0) (SMP0037379, PW038282)

Organism: Homo sapiens
Category: Metabolic

## Summary
A triglyceride (TG, triacylglycerol, TAG, or triacylglyceride) is an ester derived from glycerol and three fatty acids. Triglycerides are the main constituents of body fat in humans and other animals, as well as vegetable fat. They are also present in the blood to enable the bidirectional transference of adipose fat and blood glucose from the liver, and are a major component of human skin oils. (Wikipedia) De novo biosynthesis of triglycerides is also known as the phosphatidic acid pathway, and it is mainly associated with the liver and adipose tissue. All membrane-localized enzymes are coloured dark green in the image. First, dihydroxyacetone phosphate (or glycerone phosphate) from glycolysis is used by the cytosolic enzyme glycerol-3-phosphate dehydrogenase [NAD(+)] to synthesize sn-glycerol 3-phosphate. Second, the mitochondrial outer membrane enzyme glycerol-3-phosphate acyltransferase esterifies an acyl-group to the sn-1 position of sn-glycerol 3-phosphate to form 1-acyl-sn-glycerol 3-phosphate (lysophosphatidic acid or LPA). The next three steps are localized to the endoplasmic reticulum membrane. The enzyme 1-acyl-sn-glycerol-3-phosphate acyltransferase converts LPA into phosphatidic acid (1,2-diacyl-sn-glycerol 3-phosphate) by esterifying an acyl-group to the sn-2 position of the glycerol backbone. Next, magnesium-dependent phosphatidate phosphatase catalyzes the conversion of phosphatidic acid into diacylglycerol. Last, the enzyme diacylglycerol O-acyltransferase synthesizes triacylglycerol from diacylglycerol and a fatty acyl-CoA.

## Reactions and transport
1. NADH + Dihydroxyacetone phosphate + Hydrogen Ion => NAD + Glycerol 3-phosphate; catalysed by Glycerol-3-phosphate dehydrogenase [NAD(+)], cytoplasmic (GPD1)
2. Octanoyl-CoA + Glycerol 3-phosphate => Coenzyme A + LPA(8:0/0:0); catalysed by Glycerol-3-phosphate acyltransferase 1, mitochondrial (GPAM)
3. LPA(8:0/0:0) + Anteisotridecanoyl-CoA => Coenzyme A + PA(8:0/a-13:0); catalysed by 1-acyl-sn-glycerol-3-phosphate acyltransferase alpha (AGPAT1)
4. Water + PA(8:0/a-13:0) => DG(8:0/a-13:0/0:0) + Phosphate; catalysed by Phosphatidate phosphatase LPIN1 (LPIN1)
5. Stearoyl-CoA + DG(8:0/a-13:0/0:0) => Coenzyme A + TG(8:0/a-13:0/18:0); catalysed by Diacylglycerol O-acyltransferase 1 (DGAT1)

## Linked pathways
Glycolysis via Dihydroxyacetone phosphate

## Proteins
Glycerol-3-phosphate acyltransferase 1, mitochondrial (GPAM, Q9HCL2); Glycerol-3-phosphate dehydrogenase [NAD(+)], cytoplasmic (GPD1, P21695); 1-acyl-sn-glycerol-3-phosphate acyltransferase alpha (AGPAT1, Q99943); Diacylglycerol O-acyltransferase 1 (DGAT1, O75907); Phosphatidate phosphatase LPIN1 (LPIN1, Q14693)

## Metabolites
Anteisotridecanoyl-CoA; Coenzyme A; DG(8:0/a-13:0/0:0); Dihydroxyacetone phosphate; Glycerol 3-phosphate; Hydrogen Ion; LPA(8:0/0:0); NAD; NADH; Octanoyl-CoA; PA(8:0/a-13:0); Phosphate; Stearoyl-CoA; TG(8:0/a-13:0/18:0); Water

## References
PMID 18238778, PMID 21873652, PMID 16214399, PMID 8944226, PMID 24549054, PMID 7772607, PMID 14702039, PMID 17974005